A KEGG organism pathway
Organism: Bifidobacterium breve JCM 7019 (Prokaryotes > Bacteria > Actinomycetota > Bifidobacterium)
The steps and any description are KEGG's general ones. This genome's genes are matched to them by orthology.

Reactions:
- L-Alanine <=> D-Alanine (R00401, EC 5.1.1.1). Catalysed by alanine racemase: B7019_0504.
- D-Alanine => D-Alanyl-D-alanine. ATP + 2 D-Alanine <=> ADP + Orthophosphate + D-Alanyl-D-alanine (R01150, EC 6.3.2.4). Catalysed by D-alanine-D-alanine ligase: B7019_0308.
- D-Glutamate => UDP-N-acetylmuramoyl-L-alanyl-D-glutamate. ATP + UDP-N-acetylmuramoyl-L-alanine + D-Glutamate <=> ADP + Orthophosphate + UDP-N-acetylmuramoyl-L-alanyl-D-glutamate (R02783, EC 6.3.2.9). Catalysed by UDP-N-acetylmuramoylalanine--D-glutamate ligase: B7019_1441.
- L-Glutamate <=> D-Glutamate (R00260, EC 5.1.1.3). Catalysed by glutamate racemase: B7019_0618.
- LL-2,6-Diaminoheptanedioate <=> meso-2,6-Diaminoheptanedioate (R02735, EC 5.1.1.7). Catalysed by diaminopimelate epimerase: B7019_0619.
- meso-2,6-Diaminoheptanedioate => L-Lysine. meso-2,6-Diaminoheptanedioate <=> L-Lysine + CO2 (R00451, EC 4.1.1.20). Catalysed by diaminopimelate decarboxylase: B7019_1922.

Name of this pathway: D-Amino acid metabolism - Bifidobacterium breve JCM 7019
KEGG pathway bbrc00470
Class: Metabolism > Metabolism of other amino acids
